# Peroxisome - Halomonas sp. MS1
KEGG pathway hams04146
Organism: Halomonas sp. MS1 (Prokaryotes > Bacteria > other Gammaproteobacteria > Halomonas)
Projected from a reference pathway through KEGG orthologs, so not all of it need apply to this organism.
Only part of this genome's gene assignments is listed here.
Class: Cellular Processes > Transport and catabolism

## Genes
  NF683_03740: hydroxymethylglutaryl-CoA lyase [K01640; EC 4.1.3.4]
  NF683_13880: AMP-binding protein [K01897; EC 6.2.1.3]
  nudC (NF683_16775): NAD+ diphosphatase [K03426; EC 3.6.1.22]
  sodC (NF683_10190): superoxide dismutase, Cu-Zn family [K04565; EC 1.15.1.1]
